One subsystem of blankName (saracardoso/Metabolic_Models), a genome-scale metabolic model of Homo sapiens: 19 reactions and 15 genes.

- ATP + pantetheine => ADP + H+ + phosphopantetheine in the mitochondria. MAR04715 (EC 2.7.1.33, 2.7.1.34), encoded by PANK3 or PANK2 or PANK1 or PANK4. PMID 13163064, 15105273, 15659606. Closed in the default model.
- ATP + H+ + phosphopantetheine => dephospho-CoA + PPi in the mitochondria. MAR04734 (EC 2.7.7.3), encoded by COASY. PMID 11923312, 11994049, 13163064, 15893380.
- ATP + dephospho-CoA => ADP + CoA + H+ in the mitochondria. MAR04058 (EC 2.7.1.24), encoded by COASY. PMID 11923312, 11994049, 13163064, 15893380.
- (R)-4-phosphopantothenoyl-cysteine + ADP + H+ <=> ATP + N-pantothenoylcysteine in the mitochondria. MAR04731 (EC 2.7.1.33), encoded by PANK3 or PANK2 or PANK1 or PANK4. PMID 10625688, 13630913, 15105273, 15659606, 16040613.
- (R)-4-phosphopantothenoyl-cysteine + H+ => CO2 + phosphopantetheine in the mitochondria. MAR04733 (EC 4.1.1.36), encoded by PPCDC. PMID 11923312, 13630913, 15893380, 4459135, 6061681.
- CoA + H2O => dephospho-CoA + Pi in the lysosome. MAR07731 (EC 3.1.3.2), encoded by ACP2.
- ATP + dephospho-CoA => ADP + CoA + H+ in the cytosol. MAR03871 (EC 2.7.1.24), encoded by COASY. PMID 11923312, 11994049, 13163064, 15893380.
- [ACP] + H2O => apo-[ACP] + H+ + phosphopantetheine in the cytosol. MAR04498 (EC 3.1.4.14), no gene assigned. PMID 220505, 5671058.
- apo-[ACP] + CoA => [ACP] + H+ + PAP in the cytosol. MAR04500 (EC 2.7.8.-), encoded by AASDHPPT. PMID 12815048, 4561013.
- ATP + H+ + phosphopantetheine <=> dephospho-CoA + PPi in the cytosol. MAR04727 (EC 2.7.7.3), encoded by COASY. PMID 11923312, 11994049, 13163064, 15893380.
- dephospho-CoA + H2O => AMP + 2 H+ + phosphopantetheine in the cytosol. MAR04732 (EC 3.6.1.9), encoded by ENPP3 or ENPP1. PMID 11579996, 11946484. Closed in the default model.
- H2O + phosphopantetheine => pantetheine + Pi in the cytosol. MAR08792, no gene assigned.
- ATP + pantetheine => ADP + H+ + phosphopantetheine in the cytosol. MAR04714 (EC 2.7.1.33, 2.7.1.34), encoded by PANK3 or PANK2 or PANK1 or PANK4. PMID 13163064, 15105273, 15659606. Closed in the default model.
- H2O + pantetheine <=> cysteamine + pantothenate in the cytosol. MAR04717 (EC 3.5.1.92), encoded by VNN1 or VNN2. PMID 13163064.
- ATP + pantothenate => ADP + D-4-phosphopantothenate + H+ in the cytosol. MAR04718 (EC 2.7.1.33), encoded by PANK3 or PANK2 or PANK1 or PANK4. PMID 10625688, 11923312, 13630913, 15105273, 15659606, 15893380, 16040613, 17242360, 2995137, 2999132, 4337331, 7084227.
- CTP + cysteine + D-4-phosphopantothenate => (R)-4-phosphopantothenoyl-cysteine + CMP + H+ + PPi in the cytosol. MAR04723 (EC 6.3.2.5), encoded by PPCS. PMID 11923312, 12906824, 15893380.
- (R)-4-phosphopantothenoyl-cysteine + H+ => CO2 + phosphopantetheine in the cytosol. MAR04725 (EC 4.1.1.36), encoded by PPCDC. PMID 11923312, 13630913, 15893380, 4459135, 6061681.
- (R)-4-phosphopantothenoyl-cysteine + ADP + H+ <=> ATP + N-pantothenoylcysteine in the cytosol. MAR04730 (EC 2.7.1.33), encoded by PANK3 or PANK2 or PANK1 or PANK4. PMID 10625688, 13630913, 15105273, 15659606, 16040613.
- H+ + N-pantothenoylcysteine => CO2 + pantetheine in the cytosol. MAR04716 (EC 4.1.1.30), encoded by GCDH or SYCE2. PMID 13163064. Closed in the default model.

Subsystem: Pantothenate and CoA biosynthesis